One subsystem of 37915.26 (emmamglass/ProbioticsAndWomensHealth), a genome-scale metabolic model of Dietzia maris: 13 reactions and 12 genes.
The model file names no subsystems; reactions are grouped by the subsystem or pathway that their identifiers have in BiGG, VMH, KEGG or MetaCyc, so a group may be only a fragment of its pathway.
The model names genes by KEGG entries, such as dit:C3V38_14955. These are probably homologs, not this organism's own genes.

reaction | equation | compartment | EC | gene rule | PMID
1-Deoxy-D-xylulose-5-phosphate isomeroreductase | 2-C-methyl-D-erythritol4-phosphate + NADP <=> 1-deoxy-D-xylulose5-phosphate + NADPH + H+ | cytosol | 1.1.1.267 | dit:C3V38_14955 | -
Cdp-Me Kinase | 4--cytidine5-diphospho-2-C-methyl-D-erythritol + ATP <=> 2-phospho-4--cytidine5-diphospho-2-C-methyl-D-erythritol + ADP + H+ | cytosol | 2.7.1.148 | dit:C3V38_00960 | -
(E)-4-hydroxy-3-methylbut-2-en-1-yl-diphosphate:oxidized ferredoxin | 2-C-methyl-D-erythritol2-4-cyclodiphosphate + 2 H+ + 2 Reducedferredoxin <=> H2O + 1-Hydroxy-2-methyl-2-butenyl 4-diphosphate + 2 Oxidizedferredoxin | cytosol | 1.17.7.1 | dpc:A6048_09260 | -
(E)-4-hydroxy-3-methylbut-2-en-1-yl diphosphate reductase | 1-Hydroxy-2-methyl-2-butenyl 4-diphosphate + NADH + H+ => DMAPP + H2O + NAD | cytosol | 1.17.1.2 | mtho:MOTHE_c13140 or diz:CT688_10150 | -
Isopentenylpyrophosphate Isomerase | Isopentenyldiphosphate <=> DMAPP | cytosol | 5.3.3.2 | dit:C3V38_09625 | -
(2E,6E)-farnesyl diphosphate synthetase | Isopentenyldiphosphate + DMAPP => PPi + H+ + Geranyldiphosphate | cytosol | 2.5.1.1 | dit:C3V38_12100 or dlu:A6035_12035 | -
Z-farnesyl diphosphate synthase | Geranyldiphosphate + Isopentenyldiphosphate => (2Z,6E)-Farnesyl diphosphate + PPi + H+ | cytosol | 2.5.1.68 | dpc:A6048_10645 | -
(2E,6E)-farnesyl diphosphate synthase | Isopentenyldiphosphate + Geranyldiphosphate => PPi + H+ + Farnesyldiphosphate | cytosol | 2.5.1.10 | dit:C3V38_12100 or dlu:A6035_12035 | -
Heppp Synthase | 4 Isopentenyldiphosphate + Farnesyldiphosphate => all-trans-Heptaprenyl diphosphate + 4 PPi + 4 H+ | cytosol | 2.5.1.30 | dit:C3V38_02075 | -
Trans,Trans-Farnesyl-Diphosphate:Isopentenyl-Diphosphate Farnesyltranstransferase | Isopentenyldiphosphate + Farnesyldiphosphate => PPi + H+ + Geranylgeranyl diphosphate | cytosol | 2.5.1.29 | dit:C3V38_12100 or dlu:A6035_12035 | -
(E)-4-hydroxy-3-methylbut-2-en-1-yl diphosphate reductase | NADPH + H+ + 1-Hydroxy-2-methyl-2-butenyl 4-diphosphate => H2O + NADP + Isopentenyldiphosphate | cytosol | 1.17.1.2 | mtho:MOTHE_c13140 or diz:CT688_10150 | -
Di-Trans,Poly-Cis-Decaprenyl-Diphosphate:Isopentenyl-Diphosphate | trans,trans,cis-Geranylgeranyl diphosphate + 7 Isopentenyldiphosphate => Bactoprenyl diphosphate + 7 PPi + 7 H+ | cytosol | 2.5.1.31 | dlu:A6035_05925 | -
2-C-methyl-D-erythritol 2,4-cyclodiphosphate synthase | CMP + 2-C-methyl-D-erythritol2-4-cyclodiphosphate => 2-phospho-4--cytidine5-diphospho-2-C-methyl-D-erythritol | cytosol | 4.6.1.12 | dit:C3V38_09035 | -

Genes: dit:C3V38_02075, dit:C3V38_14955, dlu:A6035_05925, mtho:MOTHE_c13140, diz:CT688_10150, dit:C3V38_00960, dpc:A6048_10645, dpc:A6048_09260, dit:C3V38_09625, dit:C3V38_12100, dlu:A6035_12035, dit:C3V38_09035

Subsystem: Terpenoid backbone biosynthesis